Glycerophospholipid metabolism in Veillonella atypica ACS 049 V Sch6
Subsystem of AGORA2 Veillonella atypica ACS 049 V Sch6, a genome-scale metabolic model of Veillonella atypica ACS 049 V Sch6, version 2.01. It holds 94 reactions and 9 genes.

- S-Adenosyl-L-homocysteine + H2O → Adenine + S-Ribosyl-L-homocysteine in the cytosol. S-adenosylhomocysteine nucleosidase (EC 3.2.2.9), no gene assigned.
- 14-methyl-hexa-decanoyl-ACP + CoA ⇌ acyl carrier protein + fa12coa,Anteiso-C17:0 CoA Anteisoheptadecanoyl-CoA in the cytosol. 14-methyl-hexa-decanoyl-ACP[acyl-carrier-protein] transferase (EC 2.3.1.180), encoded by g.3463.peg.1693.
- 2-methylbutanoyl-CoA(4-) + acyl carrier protein ⇌ 2-methylbutanoyl-ACP,2-methylbutyryl-ACP + CoA in the cytosol. 2-methylbutanoyl-CoA[acyl-carrier-protein] transferase (EC 2.3.1.180), encoded by g.3463.peg.1693.
- 12-methyl-tetra-decanoyl-ACP + CoA ⇌ acyl carrier protein + fa4coa,Anteiso-C15:0 CoA Anteisopentadecanoyl-CoA in the cytosol. 12-methyl-tetra-decanoyl-ACP[acyl-carrier-protein] transferase (EC 2.3.1.180), encoded by g.3463.peg.1693.
- acyl carrier protein + isobutyryl-CoA(4-) ⇌ 2-methylpropionyl-ACP,isobutyryl-ACP + CoA in the cytosol. 2-methylpropionyl-CoA[acyl-carrier-protein] transferase (EC 2.3.1.180), encoded by g.3463.peg.1693.
- 14-methyl-pentadecanoyl-ACP + CoA ⇌ acyl carrier protein + fa6coa,Iso-C16:0 CoA Isohexadecanoyl-CoA in the cytosol. 14-methyl-pentadecanoyl-ACP[acyl-carrier-protein] transferase (EC 2.3.1.180), encoded by g.3463.peg.1693.
- 15-methyl-hexa-decanoyl-ACP + CoA ⇌ acyl carrier protein + fa11coa, Iso-C17:0 CoA Isoheptadecanoyl-CoA in the cytosol. 15-methyl-hexa-decanoyl-ACP[acyl-carrier-protein] transferase (EC 2.3.1.180), encoded by g.3463.peg.1693.
- 13-methyl-tetra-decanoyl-ACP + CoA ⇌ acyl carrier protein + fa3coa,Iso-C15:0 CoA Isopentadecanoyl-CoA in the cytosol. 13-methyl-tetra-decanoyl-ACP[acyl-carrier-protein] transferase (EC 2.3.1.180), encoded by g.3463.peg.1693.
- 12-methyl-tridecanoyl-ACP + CoA ⇌ acyl carrier protein + fa1coa,Iso-C14:0 CoA Isotetradecanoyl-CoA in the cytosol. 12-methyl-tridecanoyl-ACP[acyl-carrier-protein] transferase (EC 2.3.1.180), encoded by g.3463.peg.1693.
- acyl carrier protein + Isovaleryl-CoA ⇌ 3-methylbutanoyl-ACP,isovaleryl-ACP + CoA in the cytosol. 3-methylbutanoyl-CoA[acyl-carrier-protein] transferase (EC 2.3.1.180), encoded by g.3463.peg.1693.
- CoA + Palmitoyl-ACP (n-C16:0ACP) ⇌ acyl carrier protein + Palmitoyl-CoA (n-C16:0CoA) in the cytosol. hexadecanoyl-ACP[acyl-carrier-protein] transferase (EC 2.3.1.180), encoded by g.3463.peg.1693.
- CoA + Octadecanoyl-ACP (n-C18:0ACP) ⇌ acyl carrier protein + Stearoyl-CoA (n-C18:0CoA) in the cytosol. stearyl-ACP[acyl-carrier-protein] transferase (EC 2.3.1.180), encoded by g.3463.peg.1693.
- CoA + Myristoyl-ACP (n-C14:0ACP) ⇌ acyl carrier protein + Tetradecanoyl-CoA (n-C14:0CoA) in the cytosol. tetradecanoyl-ACP[acyl-carrier-protein] transferase (EC 2.3.1.180), encoded by g.3463.peg.1693.
- 1-tetradecanoyl-sn-glycerol 3-phosphate + Tetradecanoyl-CoA (n-C14:0CoA) → CoA + 1,2-ditetradecanoyl-sn-glycerol 3-phosphate in the cytosol. myristoyl-1-acylglycerol-3-phosphate O-acyltransferase (EC 2.3.1.51), encoded by g.3463.peg.470.
- CTP + H+ + 1,2-ditetradecanoyl-sn-glycerol 3-phosphate → CDP-1,2-ditetradecanoylglycerol + Diphosphate in the cytosol. CDP-diacylglycerol synthetase (n-C14:0) (EC 2.7.7.41), encoded by g.3463.peg.996.
- CDP-1,2-ditetradecanoylglycerol + L-serine → CMP + H+ + phosphatidylserine (ditetradecanoyl, n-C14:0) in the cytosol. Phosphatidylserine syntase (n-C14:0) (EC 2.7.8.8), encoded by g.3463.peg.1024.
- H+ + phosphatidylserine (ditetradecanoyl, n-C14:0) → CO2 + phosphatidylethanolamine (ditetradecanoyl, n-C14:0) in the cytosol. Phosphatidylserine decarboxylase (n-C14:0) (EC 4.1.1.65), encoded by g.3463.peg.1473.
- 1-octadecanoyl-sn-glycerol 3-phosphate + Stearoyl-CoA (n-C18:0CoA) → CoA + 1,2-dioctadecanoyl-sn-glycerol 3-phosphate in the cytosol. stearoyl-1-acylglycerol-3-phosphate O-acyltransferase (EC 2.3.1.51), encoded by g.3463.peg.470.
- CTP + H+ + 1,2-dioctadecanoyl-sn-glycerol 3-phosphate → CDP-1,2-dioctadecanoylglycerol + Diphosphate in the cytosol. CDP-diacylglycerol synthetase (n-C18:0) (EC 2.7.7.41), encoded by g.3463.peg.996.
- CDP-1,2-dioctadecanoylglycerol + Glycerol 3-phosphate → CMP + H+ + Phosphatidylglycerophosphate (dioctadecanoyl, n-C18:0) in the cytosol. Phosphatidylglycerol synthase (n-C18:0) (EC 2.7.8.5), no gene assigned.
- H2O + Phosphatidylglycerophosphate (dioctadecanoyl, n-C18:0) → Phosphatidylglycerol (dioctadecanoyl, n-C18:0) + phosphate in the cytosol. phosphatidylglycerol phosphate phosphatase (n-C18:0) (EC 3.1.3.27), no gene assigned.
- 2 Phosphatidylglycerol (dioctadecanoyl, n-C18:0) ⇌ cardiolipin (tetraoctadecanoyl, n-C18:0) + Glycerol in the cytosol. stearoyl-cardiolipin synthase (EC 2.7.8.-), no gene assigned.
- 2 Phosphatidylglycerol (14-methyl-hexadecanoyl, anteiso-C17) ⇌ cardiolipin (14-methyl-hexadecanoyl, anteiso-C17) + Glycerol in the cytosol. anteisoheptadecanoyl-cardiolipin synthase (EC 2.7.8.-), no gene assigned.
- 2 Phosphatidylglycerol (15-methyl-hexadecanoyl, iso-C17) ⇌ cardiolipin (15-methyl-hexadecanoyl, iso-C17) + Glycerol in the cytosol. isoheptadecanoyl-cardiolipin synthase (EC 2.7.8.-), no gene assigned.
- CDP-1,2-dioctadecanoylglycerol + L-serine → CMP + H+ + phosphatidylserine (dioctadecanoyl, n-C18:0) in the cytosol. Phosphatidylserine syntase (n-C18:0) (EC 2.7.8.8), encoded by g.3463.peg.1024.
- H+ + phosphatidylserine (dioctadecanoyl, n-C18:0) → CO2 + phosphatidylethanolamine (dioctadecanoyl, n-C18:0) in the cytosol. Phosphatidylserine decarboxylase (n-C18:0) (EC 4.1.1.65), encoded by g.3463.peg.1473.
- 1-hexadecanoyl-sn-glycerol 3-phosphate + Palmitoyl-CoA (n-C16:0CoA) → CoA + 1,2-dihexadecanoyl-sn-glycerol 3-phosphate in the cytosol. palmitoyl-1-acylglycerol-3-phosphate O-acyltransferase (EC 2.3.1.51), encoded by g.3463.peg.470.
- CTP + H+ + 1,2-dihexadecanoyl-sn-glycerol 3-phosphate → CDP-1,2-dihexadecanoylglycerol + Diphosphate in the cytosol. CDP-diacylglycerol synthetase (n-C16:0) (EC 2.7.7.41), encoded by g.3463.peg.996.
- CDP-1,2-dihexadecanoylglycerol + L-serine → CMP + H+ + phosphatidylserine (dihexadecanoyl, n-C16:0) in the cytosol. Phosphatidylserine syntase (n-C16:0) (EC 2.7.8.8), encoded by g.3463.peg.1024.
- H+ + phosphatidylserine (dihexadecanoyl, n-C16:0) → CO2 + phosphatidylethanolamine (dihexadecanoyl, n-C16:0) in the cytosol. Phosphatidylserine decarboxylase (n-C16:0) (EC 4.1.1.65), encoded by g.3463.peg.1473.
- 1-isotetradecanoyl-sn-glycerol 3-phosphate (12-methyl-tridecanoyl, iso-C14) + fa1coa,Iso-C14:0 CoA Isotetradecanoyl-CoA → CoA + H+ + 1,2-diisotetradecanoyl-sn-glycerol 3-phosphate (12-methyl-tridecanoyl, iso-C14) in the cytosol. isotetradecanoyl-1-acylglycerol-3-phosphate O-acyltransferase (EC 2.3.1.51), encoded by g.3463.peg.470.
- CTP + H+ + 1,2-diisotetradecanoyl-sn-glycerol 3-phosphate (12-methyl-tridecanoyl, iso-C14) → CDP-1,2-diisotetradecanoylglycerol (12-methyl-tridecanoyl, iso-C14) + Diphosphate in the cytosol. isotetradecanoyl-phosphatidate cytidylyltransferase (EC 2.7.7.41), encoded by g.3463.peg.996.
- CDP-1,2-diisotetradecanoylglycerol (12-methyl-tridecanoyl, iso-C14) + L-serine → CMP + H+ + Phosphatidylserine (12-methyl-tridecanoyl, iso-C14) in the cytosol. isotetradecanoyl-CDPdiacylglycerol-serine O-phosphatidyltransferase (EC 2.7.8.8), encoded by g.3463.peg.1024.
- H+ + Phosphatidylserine (12-methyl-tridecanoyl, iso-C14) → CO2 + Phosphatidylethanolamine (12-methyl-tridecanoyl, iso-C14) in the cytosol. isotetradecanoyl-phosphatidylserine decarboxylase (EC 4.1.1.65), encoded by g.3463.peg.1473.
- Glycerol 3-phosphate + H+ + fa1coa,Iso-C14:0 CoA Isotetradecanoyl-CoA → 1-isotetradecanoyl-sn-glycerol 3-phosphate (12-methyl-tridecanoyl, iso-C14) + CoA in the cytosol. isotetradecanoyl-glycerol-3-phosphate O-acyltransferase (EC 2.3.1.15), encoded by g.3463.peg.1121 and g.3463.peg.54.
- 1-isopentadecanoyl-sn-glycerol 3-phosphate (13-methyl-tetradecanoyl, iso-C15) + fa3coa,Iso-C15:0 CoA Isopentadecanoyl-CoA → CoA + H+ + 1,2-diisopentadecanoyl-sn-glycerol 3-phosphate (13-methyl-tetradecanoyl, iso-C15) in the cytosol. isopentadecanoyl-1-acylglycerol-3-phosphate O-acyltransferase (EC 2.3.1.51), encoded by g.3463.peg.470.
- CTP + H+ + 1,2-diisopentadecanoyl-sn-glycerol 3-phosphate (13-methyl-tetradecanoyl, iso-C15) → CDP-1,2-diisopentadecanoylglycerol (13-methyl-tetradecanoyl, iso-C15) + Diphosphate in the cytosol. isopentadecanoyl-phosphatidate cytidylyltransferase (EC 2.7.7.41), encoded by g.3463.peg.996.
- CDP-1,2-diisopentadecanoylglycerol (13-methyl-tetradecanoyl, iso-C15) + L-serine → CMP + H+ + Phosphatidylserine (13-methyl-tetradecanoyl, iso-C15) in the cytosol. isopentadecanoyl-CDPdiacylglycerol-serine O-phosphatidyltransferase (EC 2.7.8.8), encoded by g.3463.peg.1024.
- H+ + Phosphatidylserine (13-methyl-tetradecanoyl, iso-C15) → CO2 + Phosphatidylethanolamine (13-methyl-tetradecanoyl, iso-C15) in the cytosol. isopentadecanoyl-phosphatidylserine decarboxylase (EC 4.1.1.65), encoded by g.3463.peg.1473.
- Glycerol 3-phosphate + H+ + fa3coa,Iso-C15:0 CoA Isopentadecanoyl-CoA → 1-isopentadecanoyl-sn-glycerol 3-phosphate (13-methyl-tetradecanoyl, iso-C15) + CoA in the cytosol. isopentadecanoyl-glycerol-3-phosphate O-acyltransferase (EC 2.3.1.15), encoded by g.3463.peg.54 and g.3463.peg.1121.
- 1-isoheptadecanoyl-sn-glycerol 3-phosphate (15-methyl-hexadecanoyl, iso-C17) + fa11coa, Iso-C17:0 CoA Isoheptadecanoyl-CoA → CoA + 1,2-diisoheptadecanoyl-sn-glycerol 3-phosphate (15-methyl-hexadecanoyl, iso-C17) in the cytosol. isoheptadecanoyl-1-acylglycerol-3-phosphate O-acyltransferase (EC 2.3.1.51), encoded by g.3463.peg.470.
- CTP + H+ + 1,2-diisoheptadecanoyl-sn-glycerol 3-phosphate (15-methyl-hexadecanoyl, iso-C17) → CDP-1,2-diisoheptadecanoylglycerol (15-methyl-hexadecanoyl, iso-C17) + Diphosphate in the cytosol. isoheptadecanoyl-phosphatidate cytidylyltransferase (EC 2.7.7.41), encoded by g.3463.peg.996.
- CDP-1,2-diisoheptadecanoylglycerol (15-methyl-hexadecanoyl, iso-C17) + Glycerol 3-phosphate → CMP + H+ + Phosphatidylglycerophosphate (15-methyl-hexadecanoyl, iso-C17) in the cytosol. isoheptadecanoyl-CDPdiacylglycerolsn-glycerol-3-phosphate 3-phosphatidyltransferase (EC 2.7.8.5), no gene assigned.
- H2O + Phosphatidylglycerophosphate (15-methyl-hexadecanoyl, iso-C17) → Phosphatidylglycerol (15-methyl-hexadecanoyl, iso-C17) + phosphate in the cytosol. isoheptadecanoyl-Phosphatidylglycerophosphate phosphohydrolase (EC 3.1.3.27), no gene assigned.
- CDP-1,2-diisoheptadecanoylglycerol (15-methyl-hexadecanoyl, iso-C17) + L-serine → CMP + H+ + Phosphatidylserine (15-methyl-hexadecanoyl, iso-C17) in the cytosol. isoheptadecanoyl-CDPdiacylglycerol-serine O-phosphatidyltransferase (EC 2.7.8.8), encoded by g.3463.peg.1024.
- H+ + Phosphatidylserine (15-methyl-hexadecanoyl, iso-C17) → CO2 + Phosphatidylethanolamine (15-methyl-hexadecanoyl, iso-C17) in the cytosol. isoheptadecanoyl-phosphatidylserine decarboxylase (EC 4.1.1.65), encoded by g.3463.peg.1473.
- Glycerol 3-phosphate + fa11coa, Iso-C17:0 CoA Isoheptadecanoyl-CoA → 1-isoheptadecanoyl-sn-glycerol 3-phosphate (15-methyl-hexadecanoyl, iso-C17) + CoA in the cytosol. isoheptadecanoyl-glycerol-3-phosphate O-acyltransferase (EC 2.3.1.15), encoded by g.3463.peg.54 and g.3463.peg.1121.
- 1-isohexadecanoyl-sn-glycerol 3-phosphate (14-methyl-pentadecanoyl, iso-C16) + fa6coa,Iso-C16:0 CoA Isohexadecanoyl-CoA → CoA + H+ + 1,2-diisohexadecanoyl-sn-glycerol 3-phosphate (14-methyl-pentadecanoyl, iso-C16) in the cytosol. isohexadecanoyl-1-acylglycerol-3-phosphate O-acyltransferase (EC 2.3.1.51), encoded by g.3463.peg.470.
- CTP + H+ + 1,2-diisohexadecanoyl-sn-glycerol 3-phosphate (14-methyl-pentadecanoyl, iso-C16) → CDP-1,2-diisohexadecanoylglycerol (14-methyl-pentadecanoyl, iso-C16) + Diphosphate in the cytosol. isohexadecanoyl-phosphatidate cytidylyltransferase (EC 2.7.7.41), encoded by g.3463.peg.996.
- CDP-1,2-diisohexadecanoylglycerol (14-methyl-pentadecanoyl, iso-C16) + L-serine → CMP + H+ + Phosphatidylserine (14-methyl-pentadecanoyl, iso-C16) in the cytosol. isohexadecanoyl-CDPdiacylglycerol-serine O-phosphatidyltransferase (EC 2.7.8.8), encoded by g.3463.peg.1024.
- H+ + Phosphatidylserine (14-methyl-pentadecanoyl, iso-C16) → CO2 + Phosphatidylethanolamine (14-methyl-pentadecanoyl, iso-C16) in the cytosol. isohexadecanoyl-phosphatidylserine decarboxylase (EC 4.1.1.65), encoded by g.3463.peg.1473.
- Glycerol 3-phosphate + H+ + fa6coa,Iso-C16:0 CoA Isohexadecanoyl-CoA → 1-isohexadecanoyl-sn-glycerol 3-phosphate (14-methyl-pentadecanoyl, iso-C16) + CoA in the cytosol. isohexadecanoyl-glycerol-3-phosphate O-acyltransferase (EC 2.3.1.15), encoded by g.3463.peg.54 and g.3463.peg.1121.
- 1-anteisopentadecanoyl-sn-glycerol 3-phosphate (12-methyl-tetradecanoyl, anteiso-C15) + fa4coa,Anteiso-C15:0 CoA Anteisopentadecanoyl-CoA → CoA + H+ + 1,2-dianteisopentadecanoyl-sn-glycerol 3-phosphate (12-methyl-tetradecanoyl, anteiso-C15) in the cytosol. anteisopentadecanoyl-1-acylglycerol-3-phosphate O-acyltransferase (EC 2.3.1.51), encoded by g.3463.peg.470.
- CTP + H+ + 1,2-dianteisopentadecanoyl-sn-glycerol 3-phosphate (12-methyl-tetradecanoyl, anteiso-C15) → CDP-1,2-dianteisopentadecanoylglycerol (12-methyl-tetradecanoyl, anteiso-C15) + Diphosphate in the cytosol. anteisopentadecanoyl-phosphatidate cytidylyltransferase (EC 2.7.7.41), encoded by g.3463.peg.996.
- CDP-1,2-dianteisopentadecanoylglycerol (12-methyl-tetradecanoyl, anteiso-C15) + L-serine → CMP + H+ + Phosphatidylserine (12-methyl-tetradecanoyl, anteiso-C15) in the cytosol. anteisopentadecanoyl-CDPdiacylglycerol-serine O-phosphatidyltransferase (EC 2.7.8.8), encoded by g.3463.peg.1024.
- H+ + Phosphatidylserine (12-methyl-tetradecanoyl, anteiso-C15) → CO2 + Phosphatidylethanolamine (12-methyl-tetradecanoyl, anteiso-C15) in the cytosol. anteisopentadecanoyl-phosphatidylserine decarboxylase (EC 4.1.1.65), encoded by g.3463.peg.1473.
- fa4coa,Anteiso-C15:0 CoA Anteisopentadecanoyl-CoA + Glycerol 3-phosphate + H+ → 1-anteisopentadecanoyl-sn-glycerol 3-phosphate (12-methyl-tetradecanoyl, anteiso-C15) + CoA in the cytosol. anteisopentadecanoyl-glycerol-3-phosphate O-acyltransferase (EC 2.3.1.15), encoded by g.3463.peg.1121 and g.3463.peg.54.
- 1-anteisoheptadecanoyl-sn-glycerol 3-phosphate (14-methyl-hexadecanoyl, anteiso-C17) + fa12coa,Anteiso-C17:0 CoA Anteisoheptadecanoyl-CoA → CoA + 1,2-dianteisoheptadecanoyl-sn-glycerol 3-phosphate (14-methyl-hexadecanoyl, anteiso-C17) in the cytosol. anteisoheptadecanoyl-1-acylglycerol-3-phosphate O-acyltransferase (EC 2.3.1.51), encoded by g.3463.peg.470.
- CTP + H+ + 1,2-dianteisoheptadecanoyl-sn-glycerol 3-phosphate (14-methyl-hexadecanoyl, anteiso-C17) → CDP-1,2-dianteisoheptadecanoylglycerol (14-methyl-hexadecanoyl, anteiso-C17) + Diphosphate in the cytosol. anteisoheptadecanoyl-phosphatidate cytidylyltransferase (EC 2.7.7.41), encoded by g.3463.peg.996.
- CDP-1,2-dianteisoheptadecanoylglycerol (14-methyl-hexadecanoyl, anteiso-C17) + Glycerol 3-phosphate → CMP + H+ + Phosphatidylglycerophosphate (14-methyl-hexadecanoyl, anteiso-C17) in the cytosol. anteisoheptadecanoyl-CDPdiacylglycerolsn-glycerol-3-phosphate 3-phosphatidyltransferase (EC 2.7.8.5), no gene assigned.
- H2O + Phosphatidylglycerophosphate (14-methyl-hexadecanoyl, anteiso-C17) → Phosphatidylglycerol (14-methyl-hexadecanoyl, anteiso-C17) + phosphate in the cytosol. anteisoheptadecanoyl-Phosphatidylglycerophosphate phosphohydrolase (EC 3.1.3.27), no gene assigned.
- CDP-1,2-dianteisoheptadecanoylglycerol (14-methyl-hexadecanoyl, anteiso-C17) + L-serine → CMP + H+ + Phosphatidylserine (14-methyl-hexadecanoyl, anteiso-C17) in the cytosol. anteisoheptadecanoyl-CDPdiacylglycerol-serine O-phosphatidyltransferase (EC 2.7.8.8), encoded by g.3463.peg.1024.
- H+ + Phosphatidylserine (14-methyl-hexadecanoyl, anteiso-C17) → CO2 + Phosphatidylethanolamine (14-methyl-hexadecanoyl, anteiso-C17) in the cytosol. anteisoheptadecanoyl-phosphatidylserine decarboxylase (EC 4.1.1.65), encoded by g.3463.peg.1473.
- fa12coa,Anteiso-C17:0 CoA Anteisoheptadecanoyl-CoA + Glycerol 3-phosphate → 1-anteisoheptadecanoyl-sn-glycerol 3-phosphate (14-methyl-hexadecanoyl, anteiso-C17) + CoA in the cytosol. anteisoheptadecanoyl-glycerol-3-phosphate O-acyltransferase (EC 2.3.1.15), encoded by g.3463.peg.1121 and g.3463.peg.54.
- ATP + CoA + Pimelate → AMP + Pimeloyl-CoA + Diphosphate in the cytosol. 6-carboxyhexanoate-CoA ligase (EC 6.2.1.14), no gene assigned.
- Dodecanoyl-ACP (n-C12:0ACP) + Glycerol 3-phosphate → 1-acyl-sn-glycerol 3-phosphate(2-) + acyl carrier protein in the cytosol. glycerol-3-phosphate acyltransferase (C12:0) (EC 2.3.1.15), encoded by g.3463.peg.1121 and g.3463.peg.54.
- 1-acyl-sn-glycerol 3-phosphate(2-) + Dodecanoyl-ACP (n-C12:0ACP) → acyl carrier protein + 1,2-didodecanoyl-sn-glycerol 3-phosphate in the cytosol. 1-tetradecanoyl-sn-glycerol 3-phosphate O-acyltransferase (n-C12:0) (EC 2.3.1.51), encoded by g.3463.peg.470.
- CTP + H+ + 1,2-didodecanoyl-sn-glycerol 3-phosphate → CDP-1,2-didodecanoylglycerol + Diphosphate in the cytosol. CDP-diacylglycerol synthetase (n-C12:0) (EC 2.7.7.41), encoded by g.3463.peg.996.
- CDP-1,2-didodecanoylglycerol + L-serine → CMP + H+ + phosphatidylserine (didodecanoyl, n-C12:0) in the cytosol. Phosphatidylserine syntase (n-C12:0) (EC 2.7.8.8), encoded by g.3463.peg.1024.
- H+ + phosphatidylserine (didodecanoyl, n-C12:0) → CO2 + phosphatidylethanolamine (didodecanoyl, n-C12:0) in the cytosol. Phosphatidylserine decarboxylase (n-C12:0) (EC 4.1.1.65), encoded by g.3463.peg.1473.
- Glycerol 3-phosphate + Myristoyl-ACP (n-C14:0ACP) → 1-tetradecanoyl-sn-glycerol 3-phosphate + acyl carrier protein in the cytosol. glycerol-3-phosphate acyltransferase (C14:0) (EC 2.3.1.15), encoded by g.3463.peg.1121 and g.3463.peg.54.
- 1-tetradecanoyl-sn-glycerol 3-phosphate + Myristoyl-ACP (n-C14:0ACP) → acyl carrier protein + 1,2-ditetradecanoyl-sn-glycerol 3-phosphate in the cytosol. 1-tetradecanoyl-sn-glycerol 3-phosphate O-acyltransferase (n-C14:0) (EC 2.3.1.51), encoded by g.3463.peg.470.
- Glycerol 3-phosphate + cis-tetradec-7-enoyl-[acyl-carrier protein] (n-C14:1) → 1-tetradec-7-enoyl-sn-glycerol 3-phosphate + acyl carrier protein in the cytosol. glycerol-3-phosphate acyltransferase (C14:1) (EC 2.3.1.15), encoded by g.3463.peg.1121 and g.3463.peg.54.
- 1-tetradec-7-enoyl-sn-glycerol 3-phosphate + cis-tetradec-7-enoyl-[acyl-carrier protein] (n-C14:1) → acyl carrier protein + 1,2-ditetradec-7-enoyl-sn-glycerol 3-phosphate in the cytosol. 1-tetradec-7-enoyl-sn-glycerol 3-phosphate O-acyltransferase (n-C14:1) (EC 2.3.1.51), encoded by g.3463.peg.470.
- CTP + H+ + 1,2-ditetradec-7-enoyl-sn-glycerol 3-phosphate → CDP-1,2-ditetradec-7-enoylglycerol + Diphosphate in the cytosol. CDP-diacylglycerol synthetase (n-C14:1) (EC 2.7.7.41), encoded by g.3463.peg.996.
- CDP-1,2-ditetradec-7-enoylglycerol + L-serine → CMP + H+ + phosphatidylserine (ditetradec-7-enoyl, n-C14:1) in the cytosol. Phosphatidylserine syntase (n-C14:1) (EC 2.7.8.8), encoded by g.3463.peg.1024.
- H+ + phosphatidylserine (ditetradec-7-enoyl, n-C14:1) → CO2 + phosphatidylethanolamine (ditetradec-7-enoyl, n-C14:1) in the cytosol. Phosphatidylserine decarboxylase (n-C14:1) (EC 4.1.1.65), encoded by g.3463.peg.1473.
- Glycerol 3-phosphate + Palmitoyl-ACP (n-C16:0ACP) → 1-hexadecanoyl-sn-glycerol 3-phosphate + acyl carrier protein in the cytosol. glycerol-3-phosphate acyltransferase (C16:0) (EC 2.3.1.15), encoded by g.3463.peg.54 and g.3463.peg.1121.
- 1-hexadecanoyl-sn-glycerol 3-phosphate + Palmitoyl-ACP (n-C16:0ACP) → acyl carrier protein + 1,2-dihexadecanoyl-sn-glycerol 3-phosphate in the cytosol. 1-hexadecanoyl-sn-glycerol 3-phosphate O-acyltransferase (n-C16:0) (EC 2.3.1.51), encoded by g.3463.peg.470.
- Glycerol 3-phosphate + cis-hexadec-9-enoyl-[acyl-carrier protein] (n-C16:1) → 1-hexadec-9-enoyl-sn-glycerol 3-phosphate + acyl carrier protein in the cytosol. glycerol-3-phosphate acyltransferase (C16:1) (EC 2.3.1.15), encoded by g.3463.peg.1121 and g.3463.peg.54.
- 1-hexadec-9-enoyl-sn-glycerol 3-phosphate + cis-hexadec-9-enoyl-[acyl-carrier protein] (n-C16:1) → acyl carrier protein + 1,2-dihexadec-9-enoyl-sn-glycerol 3-phosphate in the cytosol. 1-hexadec-7-enoyl-sn-glycerol 3-phosphate O-acyltransferase (n-C16:1) (EC 2.3.1.51), encoded by g.3463.peg.470.
- CTP + H+ + 1,2-dihexadec-9-enoyl-sn-glycerol 3-phosphate → CDP-1,2-dihexadec-9-enoylglycerol + Diphosphate in the cytosol. CDP-diacylglycerol synthetase (n-C16:1) (EC 2.7.7.41), encoded by g.3463.peg.996.
- CDP-1,2-dihexadec-9-enoylglycerol + L-serine → CMP + H+ + phosphatidylserine (dihexadec-9-enoyl, n-C16:1) in the cytosol. Phosphatidylserine syntase (n-C16:1) (EC 2.7.8.8), encoded by g.3463.peg.1024.
- H+ + phosphatidylserine (dihexadec-9-enoyl, n-C16:1) → CO2 + phosphatidylethanolamine (dihexadec-9enoyl, n-C16:1) in the cytosol. Phosphatidylserine decarboxylase (n-C16:1) (EC 4.1.1.65), encoded by g.3463.peg.1473.
- Glycerol 3-phosphate + Octadecanoyl-ACP (n-C18:0ACP) → 1-octadecanoyl-sn-glycerol 3-phosphate + acyl carrier protein in the cytosol. glycerol-3-phosphate acyltransferase (C18:0) (EC 2.3.1.15), encoded by g.3463.peg.54 and g.3463.peg.1121.
- 1-octadecanoyl-sn-glycerol 3-phosphate + Octadecanoyl-ACP (n-C18:0ACP) → acyl carrier protein + 1,2-dioctadecanoyl-sn-glycerol 3-phosphate in the cytosol. 1-octadecanoyl-sn-glycerol 3-phosphate O-acyltransferase (n-C18:0) (EC 2.3.1.51), encoded by g.3463.peg.470.
- Glycerol 3-phosphate + cis-octadec-11-enoyl-[acyl-carrier protein] (n-C18:1) → 1-octadec-11-enoyl-sn-glycerol 3-phosphate + acyl carrier protein in the cytosol. glycerol-3-phosphate acyltransferase (C18:1) (EC 2.3.1.15), encoded by g.3463.peg.54 and g.3463.peg.1121.
- 1-octadec-11-enoyl-sn-glycerol 3-phosphate + cis-octadec-11-enoyl-[acyl-carrier protein] (n-C18:1) → acyl carrier protein + 1,2-dioctadec-11-enoyl-sn-glycerol 3-phosphate in the cytosol. 1-octadec-7-enoyl-sn-glycerol 3-phosphate O-acyltransferase (n-C18:1) (EC 2.3.1.51), encoded by g.3463.peg.470.
- CTP + H+ + 1,2-dioctadec-11-enoyl-sn-glycerol 3-phosphate → CDP-1,2-dioctadec-11-enoylglycerol + Diphosphate in the cytosol. CDP-diacylglycerol synthetase (n-C18:1) (EC 2.7.7.41), encoded by g.3463.peg.996.
- CDP-1,2-dioctadec-11-enoylglycerol + L-serine → CMP + H+ + phosphatidylserine (dioctadec-11-enoyl, n-C18:1) in the cytosol. Phosphatidylserine syntase (n-C18:1) (EC 2.7.8.8), encoded by g.3463.peg.1024.
- H+ + phosphatidylserine (dioctadec-11-enoyl, n-C18:1) → CO2 + phosphatidylethanolamine (dioctadec-11-enoyl, n-C18:1) in the cytosol. Phosphatidylserine decarboxylase (n-C18:1) (EC 4.1.1.65), encoded by g.3463.peg.1473.
- Glycerol 3-phosphate + NAD+ ⇌ Dihydroxyacetone phosphate + H+ + NADH in the cytosol. Glycerol-3-Phosphate Dehydrogenase (NAD) (EC 1.1.1.94), encoded by g.3463.peg.191 or g.3463.peg.191.
- Glycerol 3-phosphate + NADP+ → Dihydroxyacetone phosphate + H+ + NADPH in the cytosol. glycerol-3-phosphate dehydrogenase (NADP) (EC 1.1.1.94), encoded by g.3463.peg.191 or g.3463.peg.191.
- CTP + O-phosphonatoethanaminium(1-) + H+ → CDP-ethanolamine(1-) + Diphosphate in the cytosol. Phosphoethanolamine Cytidyltransferase (EC 2.7.7.14), encoded by g.3463.peg.293.

Genes: g.3463.peg.1693, g.3463.peg.470, g.3463.peg.996, g.3463.peg.1121, g.3463.peg.54, g.3463.peg.191, g.3463.peg.293, g.3463.peg.1473, g.3463.peg.1024